Pathway: Amino sugar and nucleotide sugar metabolism - Labrenzia sp. PHM005
KEGG pathway labp00520
Organism: Labrenzia sp. PHM005 (Prokaryotes > Bacteria > Alphaproteobacteria > Labrenzia)
The steps and any description are KEGG's general ones. This genome's genes are matched to them by orthology.
Class: Metabolism > Carbohydrate metabolism

[UDP-MurNAc biosynthesis, Fru-6P => UDP-MurNAc (module M00995, complete in this genome)]
(1) D-Fructose 6-phosphate => D-Glucosamine 6-phosphate. L-Glutamine + D-Fructose 6-phosphate <=> L-Glutamate + D-Glucosamine 6-phosphate (R00768, EC 2.6.1.16). Catalysed by glutamine---fructose-6-phosphate transaminase (isomerizing): FJ695_09835, FJ695_10465, glmS (FJ695_19045).
(2) D-Glucosamine 6-phosphate <=> alpha-D-Glucosamine 1-phosphate. alpha-D-Glucosamine 1-phosphate <=> D-Glucosamine 6-phosphate (R02060, EC 5.4.2.10). Catalysed by phosphoglucosamine mutase: FJ695_07690.
(3) alpha-D-Glucosamine 1-phosphate => N-Acetyl-alpha-D-glucosamine 1-phosphate. Acetyl-CoA + alpha-D-Glucosamine 1-phosphate <=> CoA + N-Acetyl-alpha-D-glucosamine 1-phosphate (R05332, EC 2.3.1.157). Catalysed by bifunctional UDP-N-acetylglucosamine pyrophosphorylase / glucosamine-1-phosphate N-acetyltransferase: glmU (FJ695_19050).
(4) N-Acetyl-alpha-D-glucosamine 1-phosphate => UDP-N-acetyl-alpha-D-glucosamine. UTP + N-Acetyl-alpha-D-glucosamine 1-phosphate <=> Diphosphate + UDP-N-acetyl-alpha-D-glucosamine (R00416, EC 2.7.7.23). Catalysed by bifunctional UDP-N-acetylglucosamine pyrophosphorylase / glucosamine-1-phosphate N-acetyltransferase: glmU.
(5) UDP-N-acetyl-alpha-D-glucosamine => UDP-N-acetyl-3-(1-carboxyvinyl)-D-glucosamine. Phosphoenolpyruvate + UDP-N-acetyl-alpha-D-glucosamine <=> UDP-N-acetyl-3-(1-carboxyvinyl)-D-glucosamine + Orthophosphate (R00660, EC 2.5.1.7). Catalysed by UDP-N-acetylglucosamine 1-carboxyvinyltransferase: murA (FJ695_24405).
(6) UDP-N-acetyl-3-(1-carboxyvinyl)-D-glucosamine => UDP-N-acetylmuramate. UDP-N-acetylmuramate + NAD+ <=> UDP-N-acetyl-3-(1-carboxyvinyl)-D-glucosamine + NADH + H+ (R03191, EC 1.3.1.98). Catalysed by UDP-N-acetylmuramate dehydrogenase: murB (FJ695_12610). Alternatively: UDP-N-acetylmuramate + NADP+ <=> UDP-N-acetyl-3-(1-carboxyvinyl)-D-glucosamine + NADPH + H+ (R03192, EC 1.3.1.98). Catalysed by UDP-N-acetylmuramate dehydrogenase: murB.

[UDP-Glc biosynthesis, Glc => UDP-Glc (module M00549, complete in this genome)]
(1) alpha-D-Glucose => alpha-D-Glucose 6-phosphate. ATP + alpha-D-Glucose <=> ADP + alpha-D-Glucose 6-phosphate (R01786, EC 2.7.1.2). Catalysed by glucokinase: glk (FJ695_00775), FJ695_10470.
(2) alpha-D-Glucose 6-phosphate <=> D-Glucose 1-phosphate. D-Glucose 1-phosphate <=> alpha-D-Glucose 6-phosphate (R00959, EC 5.4.2.2). Catalysed by phosphomannomutase / phosphoglucomutase: FJ695_00685.
(3) D-Glucose 1-phosphate <=> UDP-glucose. UTP + D-Glucose 1-phosphate <=> Diphosphate + UDP-glucose (R00289, EC 2.7.7.9). Catalysed by UTP--glucose-1-phosphate uridylyltransferase: galU (FJ695_18330).

[GDP-Man biosynthesis, Fru-6P => GDP-Man (module M01000, complete in this genome)]
(1) D-Fructose 6-phosphate <=> D-Mannose 6-phosphate. D-Mannose 6-phosphate <=> D-Fructose 6-phosphate (R00772, EC 5.3.1.8). Catalysed by mannose-1-phosphate guanylyltransferase / mannose-6-phosphate isomerase: FJ695_20605.
(2) D-Mannose 6-phosphate <=> D-Mannose 1-phosphate (R01818, EC 5.4.2.8). Catalysed by phosphomannomutase / phosphoglucomutase: FJ695_00685.
(3) D-Mannose 1-phosphate <=> GDP-mannose. GTP + D-Mannose 1-phosphate <=> Diphosphate + GDP-mannose (R00885, EC 2.7.7.13). Catalysed by mannose-1-phosphate guanylyltransferase / mannose-6-phosphate isomerase: FJ695_20605.

[UDP-GlcA/GalA biosynthesis, UDP-Glc => UDP-GlcA => UDP-GalA (module M00999, complete in this genome)]
(1) UDP-glucose => UDP-glucuronate. UDP-glucose + H2O + 2 NAD+ <=> UDP-glucuronate + 2 NADH + 2 H+ (R00286, EC 1.1.1.22). Catalysed by UDPglucose 6-dehydrogenase: FJ695_24525.
(2) UDP-glucuronate <=> UDP-D-galacturonate (R01385, EC 5.1.3.6). Catalysed by UDP-glucuronate 4-epimerase: FJ695_03215.

[UDP-MurNAc biosynthesis, anhMurNAc => UDP-MurNAc (module M00996, partly present)]
(1) 1,6-Anhydro-N-acetyl-beta-muramate => N-Acetylmuramic acid 6-phosphate. ATP + 1,6-Anhydro-N-acetyl-beta-muramate + H2O <=> ADP + N-Acetylmuramic acid 6-phosphate (R12755, EC 2.7.1.170). Catalysed by anhydro-N-acetylmuramic acid kinase: FJ695_27490.
(2) N-Acetylmuramic acid 6-phosphate => N-Acetylmuramate. Reaction R11785. No gene is listed for this step.
(3) N-Acetylmuramate => N-Acetylmuramic acid alpha-1-phosphate. N-Acetylmuramate + ATP <=> N-Acetylmuramic acid alpha-1-phosphate + ADP (R11024, EC 2.7.1.221). Catalysed by N-acetylmuramate 1-kinase: tsaE (FJ695_01545).
(4) N-Acetylmuramic acid alpha-1-phosphate => UDP-N-acetylmuramate. N-Acetylmuramic acid alpha-1-phosphate + UTP <=> UDP-N-acetylmuramate + Diphosphate (R11025, EC 2.7.7.99). Catalysed by N-acetyl-alpha-D-muramate 1-phosphate uridylyltransferase: FJ695_01540.

[Further reactions]
* UDP-glucuronate => UDP-D-xylose. UDP-glucuronate <=> UDP-D-xylose + CO2 (R01384, EC 4.1.1.35). Catalysed by UDP-glucuronate decarboxylase: FJ695_11010.
* N-Acetyl-D-glucosamine => N-Acetyl-D-glucosamine 6-phosphate. ATP + N-Acetyl-D-glucosamine <=> ADP + N-Acetyl-D-glucosamine 6-phosphate (R01201, EC 2.7.1.59). Catalysed by N-acetylglucosamine kinase: FJ695_08705.
* UDP-glucose <=> UDP-alpha-D-galactose (R00291, EC 5.1.3.2). Catalysed by UDP-glucose 4-epimerase: FJ695_03090, FJ695_23295, galE (FJ695_24135).
* UDP-N-acetyl-alpha-D-glucosamine <=> UDP-N-acetyl-D-mannosamine (R00420, EC 5.1.3.14). Catalysed by UDP-N-acetylglucosamine 2-epimerase (non-hydrolysing): FJ695_12965.
* Chitin => N-Acetyl-D-glucosamine. Chitin + H2O <=> N-Acetyl-D-glucosamine + Chitin (R01206, EC 3.2.1.14). Catalysed by chitinase: FJ695_26390.
* N-Acetyl-D-glucosamine 6-phosphate => D-Glucosamine 6-phosphate. N-Acetyl-D-glucosamine 6-phosphate + H2O <=> D-Glucosamine 6-phosphate + Acetate (R02059, EC 3.5.1.25). Catalysed by N-acetylglucosamine-6-phosphate deacetylase: nagA (FJ695_09840).
* N-Acetyl-D-glucosamine => N-Acetyl-alpha-D-glucosamine 1-phosphate. N-Acetyl-D-glucosamine + ATP <=> N-Acetyl-alpha-D-glucosamine 1-phosphate + ADP (R08968, EC 2.7.1.162, 2.7.1.-). Catalysed by N-acetylmuramate 1-kinase: tsaE.
* D-Glucosamine => D-Glucosamine 6-phosphate. ATP + D-Glucosamine <=> ADP + D-Glucosamine 6-phosphate (R01961, EC 2.7.1.8). Catalysed by glucosamine kinase: FJ695_09825.
* Chitin => Chitobiose. Chitin + H2O <=> Chitobiose + Chitin (R02334, EC 3.2.1.14). Catalysed by chitinase: FJ695_26390.
* Chitobiose => N-Acetyl-D-glucosamine. Chitobiose + H2O <=> 2 N-Acetyl-D-glucosamine (R00022, EC 3.2.1.52). Catalysed by beta-N-acetylhexosaminidase: nagZ (FJ695_17760), FJ695_24870.
* N-Acetylmuramic acid 6-phosphate <=> N-Acetyl-D-glucosamine 6-phosphate. (R)-Lactate + N-Acetyl-D-glucosamine 6-phosphate <=> N-Acetylmuramic acid 6-phosphate + H2O (R08555, EC 4.2.1.126). Catalysed by N-acetylmuramic acid 6-phosphate etherase: FJ695_09820.
* alpha-D-Glucose 6-phosphate <=> beta-D-Fructose 6-phosphate (R02740, EC 5.3.1.9). Catalysed by glucose-6-phosphate isomerase: FJ695_13125.
* alpha-D-Glucose 6-phosphate <=> D-Fructose 6-phosphate (R13199, EC 5.3.1.9). Catalysed by glucose-6-phosphate isomerase: FJ695_13125.
* UDP-glucose => UDP-6-sulfoquinovose. UDP-glucose + Sulfite <=> UDP-6-sulfoquinovose + H2O (R05775, EC 3.13.1.1). Catalysed by UDP-sulfoquinovose synthase: FJ695_15295.
* D-Mannose => D-Mannose 6-phosphate. Protein N(pi)-phospho-L-histidine + D-Mannose <=> Protein histidine + D-Mannose 6-phosphate (R02630, EC 2.7.1.191). Catalysed by mannose PTS system EIIA component: FJ695_01570.
* GDP-mannose => GDP-D-mannuronate. GDP-mannose + H2O + 2 NAD+ <=> GDP-D-mannuronate + 2 NADH + 2 H+ (R00880, EC 1.1.1.132). Catalysed by GDP-mannose 6-dehydrogenase: FJ695_16660.
* D-Fructose => D-Fructose 6-phosphate. ATP + D-Fructose <=> ADP + D-Fructose 6-phosphate (R00760, EC 2.7.1.4). Catalysed by fructokinase: FJ695_19940, FJ695_13155.

[Other genes on the map]
* wecC (FJ695_12970): UDP-N-acetyl-D-mannosamine dehydrogenase [K02472; EC 1.1.1.336]
* tviB (FJ695_03220): Vi polysaccharide biosynthesis UDP-N-acetylglucosamine C-6 dehydrogenase TviB [K02474; EC 1.1.1.136, 1.1.1.-]
* FJ695_20835: GDP-mannose 4,6-dehydratase [K01711; EC 4.2.1.47]
* FJ695_11020: SDR family NAD(P)-dependent oxidoreductase [K12454; EC 5.1.3.10]

[Compounds on the reference map, across all species]
UDP-glucose; D-Glucose; UDP-N-acetyl-alpha-D-glucosamine; UDP-alpha-D-galactose; D-Fructose 6-phosphate; D-Fructose; GDP-mannose; D-Glucose 1-phosphate; CMP-N-acetylneuraminate; N-Acetyl-D-glucosamine; D-Mannose; UDP-glucuronate; D-Xylose; UDP-D-xylose; D-Glucuronate; UDP-N-acetyl-D-galactosamine; D-Arabinose; L-Arabinose; alpha-D-Glucose; N-Acetylneuraminate; D-Mannose 6-phosphate; GDP-L-fucose; D-Glucosamine; D-Galacturonate; D-Glucosamine 6-phosphate; N-Acetyl-D-glucosamine 6-phosphate; GDP-glucose; alpha-D-Galactose 1-phosphate; Chitin; ADP-glucose; CDP-glucose; UDP-D-galacturonate; D-Mannose 1-phosphate; N-Acetyl-D-mannosamine; alpha-D-Glucose 6-phosphate; Pectin; Chitosan; UDP-L-arabinose; GDP-D-mannuronate; alpha-D-Galactose; Ferricytochrome b5; Ferrocytochrome b5; L-Fucose; UDP-N-acetylmuramate; N-Acetyl-D-galactosamine; UDP-N-acetyl-D-mannosamine; CDP-4-dehydro-6-deoxy-D-glucose; GDP-4-dehydro-6-deoxy-D-mannose; UDP-apiose; Chitobiose; CDP-abequose; UDP-L-rhamnose; GDP-L-galactose; 1,4-beta-D-Xylan; Arabinan; N-Acetylmuramate; GDP-6-deoxy-D-talose; L-Fucose 1-phosphate; GDP-6-deoxy-D-mannose; N-Glycoloyl-neuraminate; CDP-3,6-dideoxy-D-glucose; CDP-3,6-dideoxy-D-mannose; CMP-N-glycoloylneuraminate; UDP-alpha-D-galactofuranose; beta-L-Arabinose 1-phosphate; 1-Phospho-alpha-D-galacturonate; UDP-4-dehydro-6-deoxy-D-glucose; N-Acetyl-D-mannosamine 6-phosphate; CDP-4-dehydro-3,6-dideoxy-D-glucose; N-Acetyl-alpha-D-glucosamine 1-phosphate; UDP-N-acetyl-2-amino-2-deoxy-D-glucuronate; UDP-2-acetamido-4-dehydro-2,6-dideoxyglucose; UDP-2-acetamido-4-amino-2,4,6-trideoxy-alpha-D-glucose; UDP-N-acetyl-3-(1-carboxyvinyl)-D-glucosamine; D-Glucuronate 1-phosphate; D-Glucosaminide; alpha-D-Glucosamine 1-phosphate; UDP-N-acetyl-D-mannosaminouronate; N-Acetylneuraminate 9-phosphate; D-Galactosamine 6-phosphate; UDP-6-sulfoquinovose; UDP-N-acetyl-D-galactosaminuronic acid; GDP-L-gulose; UDP-L-Ara4N; UDP-L-Ara4FN; UDP-L-Ara4O; Undecaprenyl phosphate alpha-L-Ara4FN; Undecaprenyl phosphate alpha-L-Ara4N; alpha-D-Arabinopyranose 1-phosphate; N-Acetylmuramic acid 6-phosphate; GDP-D-arabinopyranose; CDP-4-dehydro-3,6-dideoxy-D-glucose epimer; CDP-ascarylose; UDP-4-keto-rhamnose; N-Acetyl-alpha-D-galactosamine 1-phosphate; UDP-L-arabinofuranose; UDP-2,3-diacetamido-2,3-dideoxy-alpha-D-glucuronate; UDP-2,3-diacetamido-2,3-dideoxy-alpha-D-mannuronate; 1,6-Anhydro-N-acetyl-beta-muramate; UDP-2-acetamido-2,6-dideoxy-beta-L-arabino-hexos-4-ulose; UDP-4-amino-4,6-dideoxy-N-acetyl-beta-L-altrosamine; UDP-2,4-bis(acetamido)-2,4,6-trideoxy-beta-L-altropyranose; 2,4-Bis(acetamido)-2,4,6-trideoxy-beta-L-altropyranose; Pseudaminic acid; CMP-pseudaminic acid; UDP-N,N'-diacetylbacillosamine; UDP-2-acetamido-3-amino-2,3-dideoxy-alpha-D-glucuronate; UDP-2-acetamido-2-deoxy-alpha-D-ribo-hex-3-uluronate; N,N'-Diacetyllegionaminate; CMP-N,N'-diacetyllegionaminate; 2,4-Diacetamido-2,4,6-trideoxy-D-mannopyranose; GDP-4-amino-4,6-dideoxy-alpha-D-mannose; GDP-4-acetamido-4,6-dideoxy-alpha-D-mannose; 3-Deoxy-D-glycero-D-galacto-non-2-ulopyranosonate; N-Acetylmuramic acid alpha-1-phosphate; 3-Deoxy-D-glycero-D-galacto-non-2-ulopyranosonate 9-phosphate; CMP-3-deoxy-D-glycero-D-galacto-non-2-ulopyranosonate; alpha-D-Galactosamine 1-phosphate

[Modules complete in this genome]
* UDP-Glc biosynthesis, Glc => UDP-Glc (M00549)
* UDP-GlcNAc biosynthesis, prokaryotes, Fru-6P => UDP-GlcNAc (M00909)
* UDP-MurNAc biosynthesis, Fru-6P => UDP-MurNAc (M00995)
* UDP-GlcA/GalA biosynthesis, UDP-Glc => UDP-GlcA => UDP-GalA (M00999)
* GDP-Man biosynthesis, Fru-6P => GDP-Man (M01000)

[Related pathways]
* Glycolysis / Gluconeogenesis; Pentose and glucuronate interconversions; Fructose and mannose metabolism; Galactose metabolism; Ascorbate and aldarate metabolism; Starch and sucrose metabolism; Polyketide sugar unit biosynthesis; Acarbose and validamycin biosynthesis; Lipopolysaccharide biosynthesis; Peptidoglycan biosynthesis
